One subsystem of 46503.2312 (emmamglass/PATHGENN), a genome-scale metabolic model of Parabacteroides merdae: 3 reactions and 2 genes.
The model file names no subsystems; reactions are grouped by the subsystem or pathway that their identifiers have in BiGG, VMH, KEGG or MetaCyc, so a group may be only a fragment of its pathway.
Gene identifiers with a prefix, such as hezz:EO776_08395, appear to be sequence matches in KEGG and can belong to other species.

1. (S,S)-Butane-2,3-diol:NAD+ oxidoreductase, EC 1.1.1.76
   (S,S)-2,3-Butanediol + NAD ⇌ NADH + H+ + ACTN  (cytosol)
   Genes: hezz:EO776_08395

2. Acetoin:NAD+ oxidoreductase, EC 1.1.1.-, 1.1.1.304, 1.1.1.5
   ACTN + NAD ⇌ DTYL + NADH + H+  (cytosol)
   Genes: hezz:EO776_08395

3. Butanoyl-Coa:Phosphate Butanoyltransferase, EC 2.3.1.19
   Phosphate + Butyryl-CoA ⇌ Butanoylphosphate + CoA  (cytosol)
   Genes: gem:GM21_1110

Genes: hezz:EO776_08395, gem:GM21_1110

Subsystem: Butanoate metabolism